. (ModelSEED/MicrobiomeNotebooks): Reactions with no subsystem (part 2 of 2)
Organism: Adlercreutzia equolifaciens DSM 19450
237 reactions and 219 genes.

118. Teichoic acid (glucose substituted) export, EC 3.6.3.40
   Prenol-45n teichoic acid-glucose substituted + Peptidoglycan polymer (n-1 subunits) <=> H+ + Undecaprenylphosphate + glycerol teichoic acid (n=45), linked, glucose substituted  (cytosol)
   Genes: JACNIE_03320 and JACNIE_03315

119. Teichoic acid (unsubstituted) export, EC 3.6.3.40
   Prenol-45n teichoic acid + Peptidoglycan polymer (n-1 subunits) <=> H+ + Undecaprenylphosphate + glycerol teichoic acid (n=45), linked, unsubstituted  (cytosol)
   Genes: JACNIE_03320 and JACNIE_03315

120. murein D,D-carboxypeptidase (murein5px4p) (periplasm), EC 3.4.16.4
   H2O + two disacharide linked murein units, pentapeptide crosslinked tetrapeptide (A2pm->D-ala) (middle of chain) <=> D-Alanine + two disacharide linked murein units, tetrapeptide corsslinked tetrapeptide (A2pm->D-ala) (middle of chain)  (cytosol)
   Genes: JACNIE_02050 or JACNIE_05285

121. murein D,D-endopeptidase (murein4px4p) (periplasm)
   H2O + two disacharide linked murein units, tetrapeptide corsslinked tetrapeptide (A2pm->D-ala) (middle of chain) <=> two linked disacharide tetrapeptide murein units (uncrosslinked, middle of chain)  (cytosol)
   Genes: JACNIE_02050 or JACNIE_05285

122. 7-methyl-3-oxo-octanoyl-ACP:NADP+ oxidoreductase, EC 1.1.1.0
   NADPH + H+ + 7-methyl-3-oxo-octanoyl-ACP <=> NADP + 7-methyl-3-hydroxy-octanoyl-ACP  (cytosol)
   Genes: JACNIE_02295

123. 7-methyl-3-hydroxy-octanoyl-ACP hydro-lyase, EC 4.2.1.0
   7-methyl-3-hydroxy-octanoyl-ACP <=> H2O + 7-methyl-trans-oct-2-enoyl-ACP  (cytosol)
   Genes: JACNIE_02305

124. aldehyde dehydrogenase (aminoacetaldehyde, NAD)
   H2O + NAD + Aminoacetaldehyde => NADH + Glycine + 2 H+  (cytosol)
   Genes: JACNIE_00460

125. aminopeptidase, EC 3.4.13.18
   H2O + Ala-Leu => L-Alanine + L-Leucine  (cytosol)
   Genes: JACNIE_01730 or JACNIE_07395 or JACNIE_03055

126. acyl-CoA dehydrogenase (tetradecanoyl-CoA)
   NADH + H+ + (2E)-Tetradecenoyl-CoA => NAD + Myristoyl-CoA  (cytosol)
   Genes: JACNIE_04810

127. FACOAL170(anteiso), EC 6.2.1.3
   ATP + CoA + fa12 => PPi + AMP + fa12coa  (cytosol)
   Genes: JACNIE_04750 or JACNIE_04815 or JACNIE_04820

128. 14-methyl-3-oxo-pentadecanoyl-ACP:NADP+ oxidoreductase, EC 1.1.1.0
   NADPH + H+ + 14-methyl-3-oxo-pentadecanoyl-ACP <=> NADP + 14-methyl-3-hydroxy-pentadecanoyl-ACP  (cytosol)
   Genes: JACNIE_02295

129. polyphosphate kinase, EC 2.7.4.1
   ATP + Phosphate <=> ADP + PPi  (cytosol)
   Genes: JACNIE_01265

130. 6-methyl-3-oxo-octanoyl-ACP:NADP+ oxidoreductase, EC 1.1.1.0
   NADPH + H+ + 6-methyl-3-oxo-octanoyl-ACP <=> NADP + 6-methyl-3-hydroxy-octanoyl-ACP  (cytosol)
   Genes: JACNIE_02295

131. N-Acetyl-D-glucosamine(anhydrous)N-Acetylmuramyl-tripeptide amidase
   H2O + N-Acetyl-D-glucosamine(anhydrous)N-Acetylmuramyl-tripeptide <=> L-alanine-D-glutamate-meso-2,6-diaminoheptanedioate + N-Acetyl-D-glucosamine(anhydrous)N-Acetylmuramic acid  (cytosol)
   Genes: JACNIE_05945

132. anhydrous-N-Acetylmuramyl-tripeptide amidase
   H2O + 1,6-anhydrous-N-Acetylmuramyl-tripeptide <=> L-alanine-D-glutamate-meso-2,6-diaminoheptanedioate + 1,6-anhydrous-N-Acetylmuramate  (cytosol)
   Genes: JACNIE_05945

133. anhydrous-N-Acetylmuramyl-tetrapeptide amidase
   H2O + 1,6-anhydrous-N-Acetylmuramyl-tetrapeptide <=> L-alanine-D-glutamate-meso-2,6-diaminoheptanedioate-D-alanine + 1,6-anhydrous-N-Acetylmuramate  (cytosol)
   Genes: JACNIE_05945

134. N-Acetyl-D-glucosamine(anhydrous)N-Acetylmuramyl-tetrapeptide amidase
   H2O + N-Acetyl-D-glucosamine(anhydrous)N-Acetylmuramyl-tetrapeptide <=> L-alanine-D-glutamate-meso-2,6-diaminoheptanedioate-D-alanine + N-Acetyl-D-glucosamine(anhydrous)N-Acetylmuramic acid  (cytosol)
   Genes: JACNIE_05945

135. 12-methyl-3-oxo-tetra-decanoyl-ACP:NADP+ oxidoreductase, EC 1.1.1.0
   NADPH + H+ + 12-methyl-3-oxo-tetra-decanoyl-ACP <=> NADP + 12-methyl-3-hydroxy-tetra-decanoyl-ACP  (cytosol)
   Genes: JACNIE_02295

136. isohexadecanoyl-Diacylglycerol kinase, EC 2.7.1.107
   ATP + 1,2-Diisohexadecanoyl-sn-glycerol => ADP + 1,2-diisohexadecanoyl-sn-glycerol 3-phosphate  (cytosol)
   Genes: JACNIE_05515

137. isohexadecanoyl-phosphatidate cytidylyltransferase, EC 2.7.7.41
   CTP + 1,2-diisohexadecanoyl-sn-glycerol 3-phosphate => PPi + H+ + CDP-1,2-diisohexadecanoylglycerol  (cytosol)
   Genes: JACNIE_00795

138. Lysophospholipase L2 (2-acylglycerophosphoglycerol, n-C14:1), EC 3.1.1.5
   H2O + 2-Acyl-sn-glycero-3-phosphoglycerol tetradec-7-enoyl => H+ + Glycerophosphoglycerol + tetradecenoate  (cytosol)
   Genes: JACNIE_03710

139. diacylglycerol kinase (n-C18:0), EC 2.7.1.107
   ATP + 1,2-Diacyl-sn-glycerol dioctadecanoyl => ADP + 1,2-dioctadecanoyl-sn-glycerol 3-phosphate  (cytosol)
   Genes: JACNIE_05515

140. CDP-diacylglycerol synthetase (n-C18:0), EC 2.7.7.41
   CTP + 1,2-dioctadecanoyl-sn-glycerol 3-phosphate => PPi + H+ + CDP-1,2-dioctadecanoylglycerol  (cytosol)
   Genes: JACNIE_00795

141. 14-methyl-3-oxo-hexa-decanoyl-ACP:NADP+ oxidoreductase, EC 1.1.1.0
   NADPH + H+ + 14-methyl-3-oxo-hexa-decanoyl-ACP <=> NADP + 14-methyl-3-hydroxy-hexa-decanoyl-ACP  (cytosol)
   Genes: JACNIE_02295

142. 14-methyl-3-hydroxy-hexa-decanoyl-ACP hydro-lyase, EC 4.2.1.0
   14-methyl-3-hydroxy-hexa-decanoyl-ACP <=> H2O + 14-methyl-trans-hexa-dec-2-enoyl-ACP  (cytosol)
   Genes: JACNIE_02305

143. acyl-CoA dehydrogenase (hexadecanoyl-CoA)
   NADH + H+ + (2E)-Hexadecenoyl-CoA => NAD + Palmitoyl-CoA  (cytosol)
   Genes: JACNIE_04810

144. Adenosine 3',5'-bisphosphate 3'-phosphohydrolase, EC 3.1.3.7
   H2O + Adenosine 3-5-bisphosphate => Phosphate + AMP  (cytosol)
   Genes: JACNIE_04935

145. acyl-CoA dehydrogenase (decanoyl-CoA)
   NADH + H+ + (2E)-Decenoyl-CoA => NAD + Decanoyl-CoA  (cytosol)
   Genes: JACNIE_04810

146. 11-methyl-3-oxo-dodecanoyl-ACP:NADP+ oxidoreductase, EC 1.1.1.0
   NADPH + H+ + 11-methyl-3-oxo-dodecanoyl-ACP <=> NADP + 11-methyl-3-hydroxy-dodecanoyl-ACP  (cytosol)
   Genes: JACNIE_02295

147. 11-methyl-3-hydroxy-dodecanoyl-ACP hydro-lyase, EC 4.2.1.0
   11-methyl-3-hydroxy-dodecanoyl-ACP <=> H2O + 11-methyl-trans-dodec-2-enoyl-ACP  (cytosol)
   Genes: JACNIE_02305

148. 15-methyl-3-oxo-hexa-decanoyl-ACP:NADP+ oxidoreductase, EC 1.1.1.0
   NADPH + H+ + 15-methyl-3-oxo-hexa-decanoyl-ACP <=> NADP + 15-methyl-3-hydroxy-hexa-decanoyl-ACP  (cytosol)
   Genes: JACNIE_02295

149. 15-methyl-3-hydroxy-hexa-decanoyl-ACP hydro-lyase, EC 4.2.1.0
   15-methyl-3-hydroxy-hexa-decanoyl-ACP <=> H2O + 15-methyl-trans-hexa-dec-2-enoyl-ACP  (cytosol)
   Genes: JACNIE_02305

150. 1-octadec-7-enoyl-sn-glycerol 3-phosphate O-acyltransferase (n-C18:1), EC 2.3.1.51
   H+ + Octadecenoyl-ACP + 1-octadec-11-enoyl-sn-glycerol 3-phosphate => ACP + 1,2-dioctadec-11-enoyl-sn-glycerol 3-phosphate  (cytosol)
   Genes: JACNIE_04170

151. isoheptadecanoyl-Diacylglycerol kinase, EC 2.7.1.107
   ATP + 1,2-Diisoheptadecanoyl-sn-glycerol <=> ADP + 1,2-diisoheptadecanoyl-sn-glycerol 3-phosphate  (cytosol)
   Genes: JACNIE_05515

152. isoheptadecanoyl-phosphatidate cytidylyltransferase, EC 2.7.7.41
   CTP + 1,2-diisoheptadecanoyl-sn-glycerol 3-phosphate => PPi + H+ + CDP-1,2-diisoheptadecanoylglycerol  (cytosol)
   Genes: JACNIE_00795

153. 3-hydroxyacyl-[acyl-carrier-protein] dehydratase (n-C18:0), EC 4.2.1.61
   R-3-Hydroxyoctadecanoyl-acyl-carrierprotein- <=> H2O + trans-octadec-2-enoyl-[acyl-carrier protein]  (cytosol)
   Genes: JACNIE_02305

154. enoyl-[acyl-carrier-protein] reductase (NADH) (n-C18:0), EC 1.3.1.9
   NADH + H+ + trans-octadec-2-enoyl-[acyl-carrier protein] <=> NAD + Octadecanoyl-ACP  (cytosol)
   Genes: JACNIE_02285

155. 2-Acetolactate methylmutase, EC 5.4.99.3
   ALCTT <=> 2-Oxo-3-hydroxyisovalerate  (cytosol)
   Genes: JACNIE_05775

156. 3-Oxooctodecanoyl-ACP:malonyl-[acyl-carrier-protein] C-acyltransferase (decarboxylating), EC 2.3.1.0
   hexadecanoyl-acp + Malonyl-acyl-carrierprotein- => CO2 + ACP + 3-Oxooctodecanoyl-ACP  (cytosol)
   Genes: JACNIE_02300

157. 3-Hydroxyoctodecanoyl-ACP:NADP+ oxidoreductase, EC 1.1.1.0
   NADPH + H+ + 3-Oxooctodecanoyl-ACP <=> NADP + 3-Hydroxyoctodecanoyl-ACP  (cytosol)
   Genes: JACNIE_02295 or JACNIE_02295

158. trans-Octodec-2-enoyl-ACP hydro-lyase, EC 4.2.1.0
   3-Hydroxyoctodecanoyl-ACP <=> H2O + trans-Octodec-2-enoyl-ACP  (cytosol)
   Genes: JACNIE_02305

159. isopentadecanoyl-lipoteichoic acid synthesis (n=24), linked, N-acetylglucosamine substituted, EC 2.7.8.-
   24 UDP-N-acetylglucosamine + Isopentadecanoyllipoteichoic acid (n=24), linked, unsubstituted <=> 24 UDP + Isopentadecanoyllipoteichoic acid (n=24), linked, N-acetyl-D-glucosamine  (cytosol)
   Genes: JACNIE_03300

160. anteisopentadecanoyl-Diacylglycerol kinase, EC 2.7.1.107
   ATP + 1,2-Dianteisopentadecanoyl-sn-glycerol <=> ADP + 1,2-dianteisopentadecanoyl-sn-glycerol 3-phosphate  (cytosol)
   Genes: JACNIE_05515

161. anteisopentadecanoyl-phosphatidate cytidylyltransferase, EC 2.7.7.41
   CTP + 1,2-dianteisopentadecanoyl-sn-glycerol 3-phosphate => PPi + H+ + CDP-1,2-dianteisopentadecanoylglycerol  (cytosol)
   Genes: JACNIE_00795

162. 9-methyl-3-oxo-decanoyl-ACP:NADP+ oxidoreductase, EC 1.1.1.0
   NADPH + H+ + 9-methyl-3-oxo-decanoyl-ACP <=> NADP + 9-methyl-3-hydroxy-decanoyl-ACP  (cytosol)
   Genes: JACNIE_02295

163. DNA synthesis
   0.516638 dATP + 0.516638 dCTP + 0.516638 dGTP + 0.516638 TTP => DNA + 2.06655 PPi  (cytosol)
   Genes: JACNIE_04110 and JACNIE_05750 and JACNIE_04115 and JACNIE_11660 and JACNIE_11675 and JACNIE_05585 and JACNIE_07000 and JACNIE_06260 and JACNIE_04295 and JACNIE_00075 and JACNIE_11665 and JACNIE_01660 and JACNIE_06975 and JACNIE_00005 and JACNIE_03815 and JACNIE_04655

164. Lysophospholipase L2 (2-acylglycerophosphoethanolamine, n-C14:1), EC 3.1.1.5
   H2O + 2-Acyl-sn-glycero-3-phosphoethanolamine tetradec-7-enoyl => H+ + Glycerophosphoethanolamine + tetradecenoate  (cytosol)
   Genes: JACNIE_03710

165. FACOAL140(ISO), EC 6.2.1.3
   ATP + CoA + fa1 => PPi + AMP + fa1coa  (cytosol)
   Genes: JACNIE_04750 or JACNIE_04815 or JACNIE_04820

166. FACOAL170(ISO), EC 6.2.1.3
   ATP + CoA + fa11 => PPi + AMP + fa11coa  (cytosol)
   Genes: JACNIE_04750 or JACNIE_04815 or JACNIE_04820

167. Lysophospholipase L1 (2-acylglycerophosphoethanolamine, n-C18:0) (periplasm), EC 3.1.1.5
   H2O + H+ + L-2-Lysophosphatidylethanolamine => Glycerophosphoethanolamine + ocdca  (cytosol)
   Genes: JACNIE_03710

168. D-glucose-6-phosphate aldose-ketose-isomerase, EC 5.3.1.9
   D-glucose-6-phosphate <=> D-fructose-6-phosphate  (cytosol)
   Genes: JACNIE_00595

169. diphosphate:D-fructose-6-phosphate 1-phosphotransferase, EC 2.7.1.90
   PPi + D-fructose-6-phosphate => Phosphate + H+ + D-fructose-1,6-bisphosphate  (cytosol)

170. stearoyl-lipoteichoic acid synthesis (n=24), linked, N-acetylglucosamine substituted, EC 2.7.8.-
   24 UDP-N-acetylglucosamine + Stearoyllipoteichoic acid (n=24), linked, unsubstituted <=> 24 UDP + Stearoyllipoteichoic acid (n=24), linked, N-acetyl-D-glucosamine  (cytosol)
   Genes: JACNIE_03300

171. FACOAL150(ISO), EC 6.2.1.3
   ATP + CoA + fa3 => PPi + AMP + fa3coa  (cytosol)
   Genes: JACNIE_04750 or JACNIE_04815 or JACNIE_04820

172. isohexadecanoyl-lipoteichoic acid synthesis (n=24), linked, N-acetylglucosamine substituted, EC 2.7.8.-
   24 UDP-N-acetylglucosamine + Isohexadecanoyllipoteichoic acid (n=24), linked, unsubstituted <=> 24 UDP + Isohexadecanoyllipoteichoic acid (n=24), linked, N-acetyl-D-glucosamine  (cytosol)
   Genes: JACNIE_03300

173. Lysophospholipase L2 (2-acylglycerophosphotidate, n-C14:1), EC 3.1.1.5
   H2O + 2-tetradec-7-enoyl-sn-glycerol 3-phosphate => 2 H+ + Glycerol-3-phosphate + tetradecenoate  (cytosol)
   Genes: JACNIE_03710

174. murein D,D-endopeptidase (murein4px4px4p) (periplasm)
   H2O + three disacharide linked murein units (tetrapeptide crosslinked tetrapeptide (A2pm->D-ala) & tetrapeptide corsslinked tetrapeptide (A2pm->D-ala)) (middle of chain) <=> three disacharide linked murein units (tetrapeptide crosslinked tetrapeptide (A2pm->D-ala), one uncrosslinked tetrapaptide) (middle of chain)  (cytosol)
   Genes: JACNIE_02050 or JACNIE_05285

175. diacylglycerol kinase (n-C12:0), EC 2.7.1.107
   ATP + 1,2-Diacyl-sn-glycerol didodecanoyl => ADP + 1,2-didodecanoyl-sn-glycerol 3-phosphate  (cytosol)
   Genes: JACNIE_05515

176. CDP-diacylglycerol synthetase (n-C12:0), EC 2.7.7.41
   CTP + 1,2-didodecanoyl-sn-glycerol 3-phosphate => PPi + H+ + CDP-1,2-didodecanoylglycerol  (cytosol)
   Genes: JACNIE_00795

177. 6-methyl-3-oxo-heptanoyl-ACP:NADP+ oxidoreductase, EC 1.1.1.0
   NADPH + H+ + 6-methyl-3-oxo-heptanoyl-ACP <=> NADP + 6-methyl-3-hydroxy-heptanoyl-ACP  (cytosol)
   Genes: JACNIE_02295

178. Undecaprenyl-diphospho-N-acetylmuramoyl-(N-acetylglucosamine)-, EC 6.3.1.2
   ATP + NH3 + Undecaprenyl-diphospho-N-acetylmuramoyl--N-acetylglucosamine-L-ala-D-glu-meso-2-6-diaminopimeloyl-D-ala-D-ala => ADP + Phosphate + H+ + Undecaprenyl-diphospho-N-acetylmuramoyl-(N-acetylglucosamine)-L-alanyl-D-glutaminyl-meso-2,6-diaminopimeloyl-D-alanyl-D-alanine  (cytosol)
   Genes: JACNIE_06715

179. Peptidoglycan subunit synthesis
   Undecaprenyl-diphospho-N-acetylmuramoyl--N-acetylglucosamine-L-ala-D-glu-meso-2-6-diaminopimeloyl-D-ala-D-ala + Peptidoglycan polymer (n-1 subunits) <=> Bactoprenyl diphosphate + Peptidoglycan polymer (n subunits)  (cytosol)
   Genes: JACNIE_01490

180. mRNA synthesis
   0.400316 CTP + 0.645033 GTP + 0.432248 UTP + 0.524271 ATP => mRNA + 2.00187 PPi  (cytosol)
   Genes: JACNIE_06220 and JACNIE_04915 and JACNIE_08015 and (JACNIE_01090 or JACNIE_01095) and JACNIE_04290

181. acyl-CoA dehydrogenase (dodecanoyl-CoA)
   NADH + H+ + (2E)-Dodecenoyl-CoA => NAD + Lauroyl-CoA  (cytosol)
   Genes: JACNIE_04810

182. 3-hydroxyacyl-[acyl-carrier-protein] dehydratase (n-C14:1), EC 4.2.1.61
   (R)-3-hydroxy-cis-myristol-7-eoyl-[acyl-carrier protein] <=> H2O + trans-3-cis-7-myristoleoyl-[acyl-carrier protein]  (cytosol)
   Genes: JACNIE_02305

183. 8-methyl-3-oxo-decanoyl-ACP:NADP+ oxidoreductase, EC 1.1.1.0
   NADPH + H+ + 8-methyl-3-oxo-decanoyl-ACP <=> NADP + 8-methyl-3-hydroxy-decanoyl-ACP  (cytosol)
   Genes: JACNIE_02295

184. 4-methyl-3-oxo-hexanoyl-ACP:NADP+ oxidoreductase, EC 1.1.1.0
   NADPH + H+ + 4-methyl-3-oxo-hexanoyl-ACP <=> NADP + 4-methyl-3-hydroxy-hexanoyl-ACP  (cytosol)
   Genes: JACNIE_02295

185. 4-methyl-3-hydroxy-hexanoyl-ACP hydro-lyase, EC 4.2.1.0
   4-methyl-3-hydroxy-hexanoyl-ACP <=> H2O + 4-methyl-trans-hex-2-enoyl-ACP  (cytosol)
   Genes: JACNIE_02305

186. myristoyl-lipoteichoic acid synthesis (n=24), linked, N-acetylglucosamine substituted, EC 2.7.8.-
   24 UDP-N-acetylglucosamine + Myristoyllipoteichoic acid (n=24), linked, unsubstituted <=> 24 UDP + Myristoyllipoteichoic acid (n=24), linked, N-acetyl-D-glucosamine  (cytosol)
   Genes: JACNIE_03300

187. 4-amino-2-methyl-5-phosphomethylpyrimidine synthetase
   H2O + NAD + AIR <=> NADH + 2 Formate + 4 H+ + 4-Amino-5-phosphomethyl-2-methylpyrimidine  (cytosol)
   Genes: JACNIE_07240

188. isotetradecanoyl-Diacylglycerol kinase, EC 2.7.1.107
   ATP + 1,2-Diisotetradecanoyl-sn-glycerol <=> ADP + 1,2-diisotetradecanoyl-sn-glycerol 3-phosphate  (cytosol)
   Genes: JACNIE_05515

189. isotetradecanoyl-phosphatidate cytidylyltransferase, EC 2.7.7.41
   CTP + 1,2-diisotetradecanoyl-sn-glycerol 3-phosphate => PPi + H+ + CDP-1,2-diisotetradecanoylglycerol  (cytosol)
   Genes: JACNIE_00795

190. 10-methyl-3-oxo-dodecanoyl-ACP:NADP+ oxidoreductase, EC 1.1.1.0
   NADPH + H+ + 10-methyl-3-oxo-dodecanoyl-ACP <=> NADP + 10-methyl-3-hydroxy-dodecanoyl-ACP  (cytosol)
   Genes: JACNIE_02295

191. 10-methyl-3-hydroxy-dodecanoyl-ACP hydro-lyase, EC 4.2.1.0
   10-methyl-3-hydroxy-dodecanoyl-ACP <=> H2O + 10-methyl-trans-dodec-2-enoyl-ACP  (cytosol)
   Genes: JACNIE_02305

192. 12-methyl-3-oxo-tridecanoyl-ACP:NADP+ oxidoreductase, EC 1.1.1.0
   NADPH + H+ + 12-methyl-3-oxo-tridecanoyl-ACP <=> NADP + 12-methyl-3-hydroxy-tridecanoyl-ACP  (cytosol)
   Genes: JACNIE_02295

193. isotetradecanoyl-lipoteichoic acid synthesis (n=24), linked, N-acetylglucosamine substituted, EC 2.7.8.-
   24 UDP-N-acetylglucosamine + Isotetradecanoyllipoteichoic acid (n=24), linked, unsubstituted <=> 24 UDP + Isotetradecanoyllipoteichoic acid (n=24), linked, N-acetyl-D-glucosamine  (cytosol)
   Genes: JACNIE_03300

194. polyphosphate kinase, EC 2.7.4.1
   ATP + PPi + H+ <=> ADP + Triphosphate  (cytosol)
   Genes: JACNIE_01265

195. adenylate kinase (Inorganic triphosphate)
   AMP + Triphosphate <=> ADP + PPi  (cytosol)
   Genes: JACNIE_07525

196. Nucleoside triphosphate pyrophosphorylase (dttp), EC 3.6.1.-
   H2O + TTP => PPi + 2 H+ + dTMP  (cytosol)
   Genes: JACNIE_01925

197. diacylglycerol kinase (n-C14:0), EC 2.7.1.107
   ATP + 1,2-Diacyl-sn-glycerol ditetradecanoyl => ADP + 1,2-ditetradecanoyl-sn-glycerol 3-phosphate  (cytosol)
   Genes: JACNIE_05515

198. diacylglycerol kinase (n-C16:1), EC 2.7.1.107
   ATP + 1,2-Diacyl-sn-glycerol dihexadec-9-enoyl => ADP + 1,2-dihexadec-9-enoyl-sn-glycerol 3-phosphate  (cytosol)
   Genes: JACNIE_05515

199. CDP-diacylglycerol synthetase (n-C16:1), EC 2.7.7.41
   CTP + 1,2-dihexadec-9-enoyl-sn-glycerol 3-phosphate => PPi + H+ + CDP-1,2-dihexadec-9-enoylglycerol  (cytosol)
   Genes: JACNIE_00795

200. trans,trans,cis-geranylgeranyl-diphosphate:isopentenyl-diphosphategeranylgeranylcistransferase, EC 2.5.1.-, 2.5.1.31
   Isopentenyldiphosphate + trans,trans,cis-Geranylgeranyl diphosphate => PPi + H+ + ditrans,dicis-Pentaprenyl diphosphate  (cytosol)
   Genes: JACNIE_00790

201. ditrans,dicis-pentaprenyl-diphosphate:isopentenyl-diphosphatepentaprenylcistransferase, EC 2.5.1.-, 2.5.1.31
   Isopentenyldiphosphate + ditrans,dicis-Pentaprenyl diphosphate => PPi + H+ + ditrans,tricis-Hexaprenyl diphosphate  (cytosol)
   Genes: JACNIE_00790

202. ditrans,tricis-hexaprenyl-diphosphate:isopentenyl-diphosphatehexaprenylcistransferase, EC 2.5.1.-, 2.5.1.31
   Isopentenyldiphosphate + ditrans,tricis-Hexaprenyl diphosphate => PPi + H+ + ditrans,tetracis-Heptaprenyl diphosphate  (cytosol)
   Genes: JACNIE_00790

203. ditrans,tetracis-heptaprenyl-diphosphate:isopentenyl-diphosphateheptaprenylcistransferase, EC 2.5.1.-, 2.5.1.31
   Isopentenyldiphosphate + ditrans,tetracis-Heptaprenyl diphosphate => PPi + H+ + ditrans,pentacis-Octaprenyl diphosphate  (cytosol)
   Genes: JACNIE_00790

204. ditrans,pentacis-octaprenyl-diphosphate:isopentenyl-diphosphateoctaprenylcistransferase, EC 2.5.1.-, 2.5.1.31
   Isopentenyldiphosphate + ditrans,pentacis-Octaprenyl diphosphate => PPi + H+ + ditrans,hexacis-Nonaprenyl diphosphate  (cytosol)
   Genes: JACNIE_00790

205. ditrans,hexacis-nonaprenyl-diphosphate:isopentenyl-diphosphatenonaprenylcistransferase, EC 2.5.1.-, 2.5.1.31
   Isopentenyldiphosphate + ditrans,hexacis-Nonaprenyl diphosphate => PPi + H+ + all trans Decaprenyl diphosphate  (cytosol)
   Genes: JACNIE_00790

206. di-trans,poly-cis-decaprenyl-diphosphate:isopentenyl-diphosphate undecaprenylcistransferase, EC 2.5.1.-, 2.5.1.31
   Isopentenyldiphosphate + all trans Decaprenyl diphosphate => PPi + H+ + Bactoprenyl diphosphate  (cytosol)
   Genes: JACNIE_00790

207. rxn04132
   H2O + 5-Hydroxyisourate => CO2 + H+ + (R)-Allantoin  (cytosol)

208. ATP aminohydrolase, EC 3.5.4.18
   H2O + ATP + H+ => NH3 + ITP  (cytosol)

209. rxn04133
   H2O + 5-Hydroxyisourate => CO2 + H+ + Allantoin  (cytosol)

210. enterobactin Fe(III) binding (spontaneous)
   Enterobactin + fe3 <=> Fe-enterochlin  (extracellular)

211. diaminopimelate dehydrogenase
   NADPH + NH3 + 2 H+ + tetrahydrodipicolinate => NADP + meso-2,6-Diaminopimelate  (cytosol)

212. 2C-methyl-D-erythritol 2,4 cyclodiphosphate dehydratase
   NADH + H+ + 2-C-methyl-D-erythritol2-4-cyclodiphosphate => H2O + NAD + 1-Hydroxy-2-methyl-2-butenyl 4-diphosphate  (cytosol)

213. NCAIR synthetase and NCAIR mutase
   ATP + H2CO3 + AIR => ADP + Phosphate + H+ + 5'-Phosphoribosyl-4-carboxy-5-aminoimidazole  (cytosol)

214. sulfoethylcysteine synthase
   NADH + H+ + 2-(sulfomethyl)thiazolidine-4-carboxylic acid => NAD + sulfoethylcysteine  (cytosol)

215. (1R,2S)-1-hydroxybutane-1,2,4-tricarboxylate:NAD+ oxidoreductase (decarboxylating), EC 1.1.1.155, 1.1.1.87
   Homoisocitrate + NAD => Oxaloglutarate + NADH + H+  (cytosol)

216. (1R,2S)-1-hydroxybutane-1,2,4-tricarboxylate:NAD+ oxidoreductase (decarboxylating), EC 1.1.1.87
   H+ + Oxaloglutarate => CO2 + 2-Oxoadipate  (cytosol)

217. 7,8-didemethyl-8-hydroxy-5-deazariboflavin synthetase
   H2O + 2 NADP + p-hydroxyphenylpyruvate + 4--1-D-Ribitylamino-5-aminouracil => 7,8-didemethyl-8-hydroxy-5-deazariboflavin + 2 NADPH + NH3 + 2 H+ + Oxalate  (cytosol)

218. aldehyde dehydrogenase (glyoxylate, NAD)
   H2O + NAD + Glyoxalate <=> NADH + 2 H+ + Oxalate  (cytosol)
   Genes: JACNIE_00460

219. threo-iso(homo)3citrate dehydrogenase
   NAD + (-)threo-iso(homo)3citrate => 2-oxooctanedioic acid + NADH + CO2  (cytosol)

220. alpha-ketosubmerate decarboxylase
   H+ + 2-oxooctanedioic acid => CO2 + 7-oxoheptanoic acid  (cytosol)

221. 2-phospho-L-lactate synthase
   GTP + L-Lactate => GDP + H+ + 2-phospho-L-lactate  (cytosol)

222. LPPG synthetase
   2-phospho-L-lactate + GTP => lactyl-(2)-diphospho-(5')-guanosine + PPi  (cytosol)

223. threo-iso(homo)2citrate dehydrogenase
   NAD + (-)threo-iso(homo)2citrate => NADH + CO2 + 2-oxoheptanedioic acid  (cytosol)

224. alpha-ketopimelate:CoA ligase
   2-oxoheptanedioic acid + H2O + Acetyl-CoA => (R)-(homo)3citrate + CoA + H+  (cytosol)

225. biotin-carboxyl-carrier-protein:carbon-dioxide ligase (ADP-forming), EC 6.3.4.14
   ATP + H2CO3 + Holo-[carboxylase] => ADP + Phosphate + H+ + Carboxybiotin-carboxyl-carrier protein  (cytosol)
   Genes: JACNIE_03125

226. Acetyl-CoA:carbon-dioxide ligase (ADP-forming), EC 6.4.1.2
   Acetyl-CoA + Carboxybiotin-carboxyl-carrier protein => Malonyl-CoA + Holo-[carboxylase]  (cytosol)
   Genes: JACNIE_02310

227. NADH dehydrogenase (menaquinone-8 & 0 protons), EC 1.6.5.3
   NADH + H+ + Menaquinone 8 => NAD + Menaquinol 8  (cytosol)
   Genes: JACNIE_08795

228. fumarate reductase, EC 1.3.99.1
   Fumarate + Menaquinol 8 <=> Succinate + Menaquinone 8  (cytosol)
   Genes: (JACNIE_07625 and JACNIE_07620) or JACNIE_01020 or JACNIE_01935 or JACNIE_04695 or JACNIE_07380 or JACNIE_07505 or JACNIE_07975 or JACNIE_08540 or JACNIE_09755 or JACNIE_09805 or JACNIE_09815 or JACNIE_10835 or JACNIE_11400 or JACNIE_11455 or JACNIE_11460

229. fumarate reductase, EC 1.3.99.1
   Fumarate + 2-Demethylmenaquinol 8 <=> Succinate + 2-Demethylmenaquinone 8  (cytosol)
   Genes: (JACNIE_07625 and JACNIE_07620) or JACNIE_01020 or JACNIE_01935 or JACNIE_04695 or JACNIE_07380 or JACNIE_07505 or JACNIE_07975 or JACNIE_08540 or JACNIE_09755 or JACNIE_09805 or JACNIE_09815 or JACNIE_10835 or JACNIE_11400 or JACNIE_11455 or JACNIE_11460

230. quinone reductase, EC 1.6.5.2, 1.6.5.3
   NADH + H+ + 2-Demethylmenaquinone 8 => NAD + 2-Demethylmenaquinol 8  (cytosol)
   Genes: JACNIE_08795

231. Trimethylamine N-oxide reductase (demethylmenaquinol 8)
   H+ + (CH3)3NO + 2-Demethylmenaquinol 8 <=> H2O + (CH3)3N + 2-Demethylmenaquinone 8  (cytosol)
   Genes: (JACNIE_00945 or JACNIE_11070) and (JACNIE_00950 or JACNIE_00995 or JACNIE_01000 or JACNIE_01135 or JACNIE_01220 or JACNIE_01810 or JACNIE_01815 or JACNIE_01845 or JACNIE_03075 or JACNIE_04310 or JACNIE_04885 or JACNIE_05830 or JACNIE_06235 or JACNIE_06540 or JACNIE_08490 or JACNIE_09440 or JACNIE_09710 or JACNIE_10415 or JACNIE_11065 or JACNIE_11270) and (JACNIE_00945 or JACNIE_11070) and (JACNIE_00990 or JACNIE_01820 or JACNIE_03080 or JACNIE_04305 or JACNIE_04880 or JACNIE_05835 or JACNIE_06240 or JACNIE_06545 or JACNIE_08495 or JACNIE_10420 or JACNIE_11075 or JACNIE_11275) and (JACNIE_01010 or JACNIE_01140 or JACNIE_01225 or JACNIE_01805 or JACNIE_01850 or JACNIE_09380 or JACNIE_09435 or JACNIE_09705 or JACNIE_10005)

232. Dimethyl sulfoxide reductase (Demethylmenaquinol 8)
   DMSO + 2-Demethylmenaquinol 8 <=> H2O + Methyl sulfide + 2-Demethylmenaquinone 8  (cytosol)
   Genes: (JACNIE_00945 or JACNIE_11070) and (JACNIE_00950 or JACNIE_00995 or JACNIE_01000 or JACNIE_01135 or JACNIE_01220 or JACNIE_01810 or JACNIE_01815 or JACNIE_01845 or JACNIE_03075 or JACNIE_04310 or JACNIE_04885 or JACNIE_05830 or JACNIE_06235 or JACNIE_06540 or JACNIE_08490 or JACNIE_09440 or JACNIE_09710 or JACNIE_10415 or JACNIE_11065 or JACNIE_11270) and (JACNIE_00945 or JACNIE_11070) and (JACNIE_00990 or JACNIE_01820 or JACNIE_03080 or JACNIE_04305 or JACNIE_04880 or JACNIE_05835 or JACNIE_06240 or JACNIE_06545 or JACNIE_08495 or JACNIE_10420 or JACNIE_11075 or JACNIE_11275) and (JACNIE_01010 or JACNIE_01140 or JACNIE_01225 or JACNIE_01805 or JACNIE_01850 or JACNIE_09380 or JACNIE_09435 or JACNIE_09705 or JACNIE_10005)

233. Dimethyl sulfoxide reductase (Menaquinol 8)
   DMSO + Menaquinol 8 <=> H2O + Methyl sulfide + Menaquinone 8  (cytosol)
   Genes: (JACNIE_00945 or JACNIE_11070) and (JACNIE_00950 or JACNIE_00995 or JACNIE_01000 or JACNIE_01135 or JACNIE_01220 or JACNIE_01810 or JACNIE_01815 or JACNIE_01845 or JACNIE_03075 or JACNIE_04310 or JACNIE_04885 or JACNIE_05830 or JACNIE_06235 or JACNIE_06540 or JACNIE_08490 or JACNIE_09440 or JACNIE_09710 or JACNIE_10415 or JACNIE_11065 or JACNIE_11270) and (JACNIE_00945 or JACNIE_11070) and (JACNIE_00990 or JACNIE_01820 or JACNIE_03080 or JACNIE_04305 or JACNIE_04880 or JACNIE_05835 or JACNIE_06240 or JACNIE_06545 or JACNIE_08495 or JACNIE_10420 or JACNIE_11075 or JACNIE_11275) and (JACNIE_01010 or JACNIE_01140 or JACNIE_01225 or JACNIE_01805 or JACNIE_01850 or JACNIE_09380 or JACNIE_09435 or JACNIE_09705 or JACNIE_10005)

234. Glycolate oxidase
   Glycolate + Menaquinone 8 => Glyoxalate + Menaquinol 8  (cytosol)

235. RXN-13329
   NH3 + Glyoxalate => H2O + Iminoglycine  (cytosol)

236. 3-(indol-3-yl)pyruvate:ferredoxin oxidoreductase (decarboxylating,CoA-indole-acetylating), EC 1.2.7.8
   CoA + Indolepyruvate + Oxidizedferredoxin <=> CO2 + S-2-(Indol-3-yl)acetyl-CoA + Reducedferredoxin  (cytosol)
   Genes: (JACNIE_05295 or JACNIE_11100) and (JACNIE_05300 or JACNIE_11095)

237. hydrogen:ferredoxin oxidoreductase, EC 1.12.7.2, 1.12.99.-
   2 H+ + 2 Reducedferredoxin <=> 2 Oxidizedferredoxin + H2  (cytosol)
   Genes: JACNIE_11365 or (JACNIE_05245 and JACNIE_05255 and JACNIE_05260 and JACNIE_05240 and JACNIE_05250 and JACNIE_05235)